Cysteine and methionine metabolism in Verrucosispora maris (strain AB-18-032)
Subsystem of Path2Models BMID000000140965, a genome-scale metabolic model of Verrucosispora maris (strain AB-18-032). It holds 36 reactions and 47 genes.
The model assigns no subsystems; reactions are grouped by the KEGG pathway of their KEGG reaction, so a group may be only a fragment of its pathway. Arrows are two-way because the pipeline did not curate directions.

- H2O + L-cystathionine dizwitterion <-> homocysteine zwitterion + L-serine in the intracellular. L-serine hydro-lyase (adding homocysteine; L-cystathionine-forming) (EC 4.2.1.22), encoded by VAB18032_09295 or MetaCyc_GI1P_964_MONOMER or MetaCyc_GI1P_1182_MONOMER or MetaCyc_GI1P_3542_MONOMER.
- L-methionine zwitterion + (6S)-5,6,7,8-tetrahydrofolate <-> homocysteine zwitterion + 5-methyltetrahydrofolate(2-) in the intracellular. 5-Methyltetrahydrofolate:L-homocysteine S-methyltransferase (EC 2.1.1.13, 2.1.1.14), encoded by VAB18032_22930 or VAB18032_17165 or MetaCyc_GI1P_1323_MONOMER or MetaCyc_GI1P_3692_MONOMER.
- homocysteine zwitterion + 5-methyltetrahydropteroyltri-L-glutamate(4-) <-> tetrahydropteroyltri-L-glutamate(4-) + L-methionine zwitterion in the intracellular. 5-Methyltetrahydropteroyltri-L-glutamate:L-homocysteine S-methyltransferase (EC 2.1.1.14), encoded by VAB18032_17165 or VAB18032_22930 or MetaCyc_GI1P_1323_MONOMER or MetaCyc_GI1P_3692_MONOMER or MetaCyc_GI1P_2542_MONOMER.
- H2O + ATP + L-methionine zwitterion <-> diphosphate(3-) + S-adenosyl-L-methionine + phosphate in the intracellular. ATP:L-methionine S-adenosyltransferase (EC 2.5.1.6), encoded by VAB18032_15040 or VAB18032_18020 or MetaCyc_GI1P_2121_MONOMER or MetaCyc_GI1P_2711_MONOMER.
- H(+) + a DNA 5-methylcytosine + S-adenosyl-L-homocysteine <-> DNA-Cytosines + S-adenosyl-L-methionine in the intracellular. S-Adenosyl-L-methionine:DNA (cytosine-5-)-methyltransferase (EC 2.1.1.37), encoded by VAB18032_07710 or MetaCyc_GI1P_646_MONOMER.
- H(+) + S-adenosyl-L-homocysteine + L-methionine zwitterion <-> homocysteine zwitterion + S-adenosyl-L-methionine in the intracellular. S-Adenosyl-L-methionine:L-homocysteine S-methyltransferase (EC 2.1.1.-, 2.1.1.10), encoded by VAB18032_17165 or VAB18032_22930.
- H(+) + S-adenosyl-L-methionine <-> CO(2) + S-adenosylmethioninaminium in the intracellular. S-adenosyl-L-methionine carboxy-lyase [(5-deoxy-5-adenosyl)(3-aminopropyl)methylsulfonium-forming] (EC 4.1.1.50), no gene assigned.
- H(+) + 5'-S-methyl-5'-thioadenosine + spermine(4+) <-> spermidine(3+) + S-adenosylmethioninaminium in the intracellular. S-adenosylmethioninamine:spermidine 3-aminopropyltransferase (EC 2.5.1.16, 2.5.1.22), encoded by MetaCyc_GI1P_1686_MONOMER or MetaCyc_GI1P_5852_MONOMER.
- S-adenosyl-L-homocysteine + H2O <-> homocysteine zwitterion + adenosine in the intracellular. S-Adenosyl-L-homocysteine hydrolase (EC 3.3.1.1), encoded by VAB18032_09680 or VAB18032_18015 or MetaCyc_GI1P_1041_MONOMER or MetaCyc_GI1P_2710_MONOMER.
- O-succinyl-L-homoserinate(1-) + hydrogen sulfide <-> homocysteine zwitterion + succinate(2-) in the intracellular. O4-succinyl-L-homoserine:hydrogen sulfide S-(3-amino-3-carboxypropyl)transferase (EC 2.5.1.-, 2.5.1.48, 4.2.99.9), encoded by VAB18032_09340.
- H(+) + thioredoxin + trioxidosulfanidosulfate(1-) + O-acetyl-L-homoserine zwitterion <-> homocysteine zwitterion + thioredoxin disulfide + acetate + HSO(3)(-) in the intracellular. O-acetyl-L-homoserine acetate-lyase (L-homocysteine forming) (EC 2.5.1.49), encoded by VAB18032_09340 or VAB18032_08330.
- acetate + L-cysteine zwitterion <-> O-acetyl-L-serine zwitterion + hydrogen sulfide in the intracellular. O3-acetyl-L-serine:hydrogen-sulfide 2-amino-2-carboxyethyltransferase (EC 2.5.1.47, 2.5.1.49, 2.5.1.65, 4.2.99.8), encoded by VAB18032_05940 or VAB18032_10380 or VAB18032_22180 or MetaCyc_GI1P_769_MONOMER or MetaCyc_GI1P_1182_MONOMER or MetaCyc_GI1P_3542_MONOMER.
- H(+) + S-sulfo-L-cysteine + acetate <-> trioxidosulfanidosulfate(1-) + O-acetyl-L-serine zwitterion in the intracellular. O3-Acetyl-L-serine acetate-lyase (adding hydrogen sulfide) (EC 2.5.1.47, 2.5.1.48), encoded by VAB18032_10380 or MetaCyc_GI1P_769_MONOMER or MetaCyc_GI1P_1182_MONOMER or MetaCyc_GI1P_3542_MONOMER.
- CoA + O-acetyl-L-serine zwitterion <-> acetyl-CoA(4-) + L-serine in the intracellular. acetyl-CoA:L-serine O-acetyltransferase (EC 2.3.1.30), no gene assigned.
- CoA + O-acetyl-L-homoserine zwitterion <-> acetyl-CoA(4-) + L-homoserine zwitterion in the intracellular. Acetyl-CoA:L-homoserine O-acetyltransferase (EC 2.3.1.31), encoded by VAB18032_08335 or MetaCyc_GI1P_770_MONOMER.
- H(+) + NADH(2-) + L-aspartate 4-semialdehyde <-> L-homoserine zwitterion + NAD(+) in the intracellular. L-Homoserine:NAD+ oxidoreductase (EC 1.1.1.3), encoded by VAB18032_29701.
- H(+) + L-aspartate 4-semialdehyde + NADPH <-> L-homoserine zwitterion + NADP(+) in the intracellular. L-homoserine:NADP+ oxidoreductase (EC 1.1.1.3), encoded by VAB18032_29701 or MetaCyc_GI1P_5028_MONOMER.
- H(+) + 4-phosphonato-L-aspartic acid(2-) + NADPH <-> L-aspartate 4-semialdehyde + NADP(+) + phosphate in the intracellular. L-Aspartate-4-semialdehyde:NADP+ oxidoreductase (phosphorylating) (EC 1.2.1.11), encoded by VAB18032_03165 or VAB18032_29131 or MetaCyc_GI1P_5743_MONOMER or MetaCyc_GI1P_4914_MONOMER.
- 2-aminoacrylic acid + H2O <-> L-serine in the intracellular. L-Serine hydro-lyase (EC 4.3.1.17), encoded by VAB18032_06670.
- pyruvate + trioxidosulfanidosulfate(1-) <-> 3-mercaptopyruvate + HSO(3)(-) in the intracellular. 3-Mercaptopyruvate:cyanide sulfurtransferase (EC 2.8.1.2), encoded by VAB18032_02135 or VAB18032_04695 or VAB18032_12445.
- H2O + L-cysteine zwitterion <-> H(+) + NH4(+) + pyruvate + hydrogen sulfide in the intracellular. L-Cysteine hydrogen-sulfide-lyase (deaminating; pyruvate-forming) (EC 4.1.99.1, 4.4.1.1, 4.4.1.8), encoded by VAB18032_11365 or MetaCyc_GI1P_1384_MONOMER.
- O-acetyl-L-homoserine zwitterion + hydrogen sulfide <-> homocysteine zwitterion + acetate in the intracellular. O-acetyl-L-homoserine:hydrogen sulfide S-(3-amino-3-carboxypropyl)transferase (EC 2.5.1.49, 4.2.99.10, 4.2.99.8), encoded by VAB18032_08330 or VAB18032_09340 or MetaCyc_GI1P_769_MONOMER or MetaCyc_GI1P_1323_MONOMER or MetaCyc_GI1P_3692_MONOMER.
- H(+) + acetate + L-cystathionine dizwitterion <-> L-cysteine zwitterion + O-acetyl-L-homoserine zwitterion in the intracellular. O-Acetyl-L-homoserine succinate-lyase (adding cysteine) (EC 2.5.1.48, 2.5.1.49, 4.2.99.9), encoded by VAB18032_09340.
- H2O + L-cystathionine dizwitterion <-> NH4(+) + 2-oxobutanoate + L-cysteine zwitterion in the intracellular. L-cystathionine cysteine-lyase (deaminating; 2-oxobutanoate-forming) (EC 4.4.1.1), encoded by VAB18032_11365 or MetaCyc_GI1P_1384_MONOMER.
- H2O + L-methionine zwitterion <-> NH4(+) + 2-oxobutanoate + methanethiol in the intracellular. L-methionine methanethiol-lyase (deaminating;2-oxobutanoate-forming) (EC 4.4.1.11), encoded by VAB18032_26290.
- H(+) + H2O + O-succinyl-L-homoserinate(1-) <-> 2 H(+) + NH4(+) + 2-oxobutanoate + succinate(2-) in the intracellular. O-Succinyl-L-homoserine succinate-lyase (deaminating; 2-oxobutanoate-forming) (EC 2.5.1.48, 4.2.99.9), encoded by VAB18032_09340.
- H2O + L-cystine zwitterion <-> NH4(+) + pyruvate + 3-disulfanyl-L-alanine zwitterion in the intracellular. L-Cystine L-Cysteine-lyase (deaminating) (EC 4.4.1.1, 4.4.1.8), encoded by VAB18032_11365.
- H(+) + succinate(2-) + L-cystathionine dizwitterion <-> L-cysteine zwitterion + O-succinyl-L-homoserinate(1-) in the intracellular. O-Succinyl-L-homoserine succinate-lyase (adding cysteine) (EC 2.5.1.48, 4.2.99.9), encoded by VAB18032_09340.
- H(+) + 3-sulfino-L-alanine <-> dioxygen + L-cysteine zwitterion in the intracellular. L-Cysteine:oxygen oxidoreductase (EC 1.13.11.20), encoded by MetaCyc_GI1P_3733_MONOMER.
- homocysteine zwitterion + betaine <-> N,N-dimethylglycine zwitterion + L-methionine zwitterion in the intracellular. Trimethylaminoacetate:L-homosysteine S-methyltransferase (EC 2.1.1.5), encoded by VAB18032_17165 or VAB18032_22930.
- H2O + N-formyl-L-methioninate <-> formate + L-methionine zwitterion in the intracellular. N-Formyl-L-methionine amidohydrolase (EC 3.5.1.31), encoded by MetaCyc_GI1P_5642_MONOMER.
- homocysteine zwitterion + (S)-4,5-dihydroxypentane-2,3-dione <-> S-(5-deoxy-D-ribos-5-yl)-L-homocysteine zwitterion in the intracellular. S-(5-deoxy-D-ribos-5-yl)-L-homocysteine homocysteine-lyase [(4S)-4,5-dihydroxypentan-2,3-dione-forming] (EC 4.4.1.21), no gene assigned.
- adenine + S-(5-deoxy-D-ribos-5-yl)-L-homocysteine zwitterion <-> S-adenosyl-L-homocysteine + H2O in the intracellular. S-Adenosyl-L-homocysteine homocysteinylribohydrolase (EC 3.2.2.9), encoded by VAB18032_13535.
- ATP + L-aspartate(1-) <-> 4-phosphonato-L-aspartic acid(2-) + ADP in the intracellular. ATP:L-aspartate 4-phosphotransferase (EC 2.7.2.4), encoded by VAB18032_03170 or MetaCyc_GI1P_5744_MONOMER.
- adenine + 5-S-methyl-5-thio-alpha-D-ribofuranose <-> 5'-S-methyl-5'-thioadenosine + H2O in the intracellular. Methylthioadenosine methylthioribohydrolase (EC 3.2.2.16, 3.2.2.9), encoded by VAB18032_13535.
- S-methyl-5-thio-alpha-D-ribose 1-phosphate(2-) <-> S-methyl-5-thio-D-ribulose 1-phosphate(2-) in the intracellular. 5-Methylthio-5-deoxy-D-ribose-1-phosphate ketol-isomerase (EC 5.3.1.23), no gene assigned.

Genes: VAB18032_09295, MetaCyc_GI1P_964_MONOMER, MetaCyc_GI1P_1182_MONOMER, MetaCyc_GI1P_3542_MONOMER, VAB18032_11365, MetaCyc_GI1P_1384_MONOMER, VAB18032_03170, MetaCyc_GI1P_5744_MONOMER, VAB18032_03165, VAB18032_29131, MetaCyc_GI1P_5743_MONOMER, MetaCyc_GI1P_4914_MONOMER, VAB18032_29701, MetaCyc_GI1P_5028_MONOMER, VAB18032_13535, VAB18032_22930, VAB18032_17165, MetaCyc_GI1P_1323_MONOMER, MetaCyc_GI1P_3692_MONOMER, MetaCyc_GI1P_2542_MONOMER, VAB18032_15040, VAB18032_18020, MetaCyc_GI1P_2121_MONOMER, MetaCyc_GI1P_2711_MONOMER, VAB18032_09680, VAB18032_18015, MetaCyc_GI1P_1041_MONOMER, MetaCyc_GI1P_2710_MONOMER, VAB18032_07710, MetaCyc_GI1P_646_MONOMER, VAB18032_09340, VAB18032_26290, VAB18032_05940, VAB18032_10380, VAB18032_22180, MetaCyc_GI1P_769_MONOMER, VAB18032_06670, VAB18032_02135, VAB18032_04695, VAB18032_12445, VAB18032_08335, MetaCyc_GI1P_770_MONOMER, VAB18032_08330, MetaCyc_GI1P_5642_MONOMER, MetaCyc_GI1P_3733_MONOMER, MetaCyc_GI1P_1686_MONOMER, MetaCyc_GI1P_5852_MONOMER